Ethylene Glycol Degradation (SMP0356870)

Organism: Vibrio fluvialis 560
Category: Metabolite Pathway / Metabolic
Propagated by homology from SMP0002105

Description
Ethylene glycol, or 1,2-ethanediol, is used to produce substances such as plastics, solvents, surfactants, explosives and cosmetics. Many of these are discarded into waste treatment and landfills. Both aerobic and anaerobic microorganisms can degrade ethylene glycol. While ethylene glycol cannot be used as a carbon source by wild-type E.coli, it can be utilized by isolated mutant strains. These strains contain two regulatory mutations: a mutation that increases propanediol oxidoreductase levels which functions to metabolize propanediol, and increased activity of Glycolaldehyde dehydrogenase to produce glycolate from glycolaldehyde.